1262691.0 (lanl/friendlyNets): Streptomycin biosynthesis
Organism: Akkermansia sp. CAG:344
5 reactions and 4 genes.
The model file names no subsystems; reactions are grouped by the subsystem or pathway that their identifiers have in BiGG, VMH, KEGG or MetaCyc, so a group may be only a fragment of its pathway.

1. dTTP:alpha-D-glucose-1-phosphate thymidylyltransferase, EC 2.7.7.24
   Glucose-1-phosphate + TTP → PPi + dTDPglucose  (cytosol)
   Genes: CDD93592.1

2. dTDPglucose 4,6-hydro-lyase, EC 4.2.1.46
   dTDPglucose → dTDP-4-oxo-6-deoxy-D-glucose + H2O  (cytosol)
   Genes: CDD93593.1

3. dTDP-4-dehydro-6-deoxy-D-glucose 3,5-epimerase, EC 5.1.3.13
   dTDP-4-oxo-6-deoxy-D-glucose → dTDP-4-oxo-L-rhamnose  (cytosol)

4. dTDP-6-deoxy-L-mannose:NADP+ 4-oxidoreductase, EC 1.1.1.133
   dTDP-rhamnose + NADP ⇌ dTDP-4-oxo-L-rhamnose + NADPH + H+  (cytosol)
   Genes: CDD98151.1

5. 1D-myo-Inositol 3-phosphate phosphohydrolase, EC 3.1.3.25
   Inositol 3-phosphate + H2O → Phosphate + L-Inositol  (cytosol)
   Genes: CDD95429.1

Genes: CDD93593.1, CDD93592.1, CDD95429.1, CDD98151.1